# Cardiolipin Biosynthesis CL(15:1(9Z)/15:1(9Z)/18:1(9Z)/22:1(11Z)) (PW012300)

Organism: Saccharomyces cerevisiae S288C
Source: YMDB

## Proteins
Probable 1-acyl-sn-glycerol-3-phosphate acyltransferase (SLC1, YDL052C, P33333); Glycerol-3-phosphate O-acyltransferase 1 (GPT1, YBL011W, P32784); Glycerol-3-phosphate O-acyltransferase 2 (GPT2, YKR067W, P36148); Lysophospholipid acyltransferase (ALE1, YOR175C, Q08548); CDP-diacylglycerol--glycerol-3-phosphate 3-phosphatidyltransferase (PGS1, YCL004W, P25578); Phosphatidate cytidylyltransferase (CDS1, YBR029C, P38221); Cardiolipin synthase (CRD1, YDL142C, Q07560); Lipase 5 (TGL5, YOR081C, Q12043); Lipase 4 (TGL4, YKR089C, P36165); Phosphatidylglycerophosphatase GEP4, mitochondrial (GEP4, YHR100C, P38812); Taz1p (N1NWI7); Cld1p (N1P9W4); Mitochondrial distribution and morphology protein 35 (MDM35, YKL053C-A, O60200); Mitochondrial distribution and morphology protein 10 (MDM10, YAL010C, P18409); Maintenance of mitochondrial morphology protein 1 (MMM1, YLL006W, P41800); Mitochondrial distribution and morphology protein 34 (MDM34, YGL219C, P53083); Phosphatidate cytidylyltransferase, mitochondrial (TAM41, YGR046W, P53230); Protein UPS1, mitochondrial (UPS1, YLR193C, Q05776); Lysophosphatidic acid:oleoyl-CoA acyltransferase 1 (LOA1, YPR139C, Q06508); Mitochondrial distribution and morphology protein 12 (MDM12, YOL009C, Q92328)

## Metabolites
Coenzyme A; Glycerol 3-phosphate; Pyrophosphate; LPA(16:0/0:0); Cytidine triphosphate; Palmityl-CoA; Dihydroxyacetone phosphate; Cytidine monophosphate; NADPH; NADP; hexadec-2-enoyl-CoA; palmitoyl-CoA; hydron; water; phosphate; PA(16:0/16:1(9Z)); CL(15:1(9Z)/15:1(9Z)/18:1(9Z)/22:1(11Z)); 1-MLCL(0:0/16:0/16:0/16:0); 2-MLCL(16:0/16:0/16:0/0:0); CDP-DG(15:1(9Z)/15:1(9Z)); CDP-DG(16:0/16:0); PA(15:1(9Z)/15:1(9Z)); PGP(15:1(9Z)/15:1(9Z)); PG(15:1(9Z)/15:1(9Z)); Glycerone phosphate

## Reactions of these enzymes among the pathway's metabolites
1. PA(15:1(9Z)/15:1(9Z)) + Hydrogen Ion + Cytidine triphosphate => Pyrophosphate + CDP-DG(15:1(9Z)/15:1(9Z)); enzyme: Phosphatidate cytidylyltransferase (CDS1), Phosphatidate cytidylyltransferase, mitochondrial (TAM41)
2. CDP-DG(15:1(9Z)/15:1(9Z)) + Glycerol 3-phosphate => PGP(15:1(9Z)/15:1(9Z)) + Hydrogen Ion + Cytidine monophosphate; enzyme: CDP-diacylglycerol--glycerol-3-phosphate 3-phosphatidyltransferase (PGS1)
3. PGP(15:1(9Z)/15:1(9Z)) + Water => Phosphate + PG(15:1(9Z)/15:1(9Z)); enzyme: Phosphatidylglycerophosphatase GEP4, mitochondrial (GEP4)
4. PG(15:1(9Z)/15:1(9Z)) + CDP-DG(16:0/16:0) => Cytidine monophosphate + Hydrogen Ion + CL(15:1(9Z)/15:1(9Z)/18:1(9Z)/22:1(11Z)); enzyme: Cardiolipin synthase (CRD1)
5. CL(15:1(9Z)/15:1(9Z)/18:1(9Z)/22:1(11Z)) => 1-MLCL(0:0/16:0/16:0/16:0); enzyme: Cld1p (N1P9W4)
6. 2-MLCL(16:0/16:0/16:0/0:0) => CL(15:1(9Z)/15:1(9Z)/18:1(9Z)/22:1(11Z)); enzyme: Taz1p (N1NWI7)